Pathway: Citrate cycle (TCA cycle) - Salmonella enterica subsp. enterica serovar Typhimurium UK-1
KEGG pathway sej00020
Organism: Salmonella enterica subsp. enterica serovar Typhimurium UK-1 (Prokaryotes > Bacteria > Enterobacteria > Salmonella)
Genes are placed on KEGG's reference pathway by orthology. The organism may not use every step.
Class: Metabolism > Carbohydrate metabolism

Citrate cycle (TCA cycle, Krebs cycle) (module M00009, complete in this genome)
(1) Acetyl-CoA + Oxaloacetate <=> Citrate. Citrate + CoA <=> Acetyl-CoA + H2O + Oxaloacetate (R00351, EC 2.3.3.1). Catalysed by citrate synthase: gltA (STMUK_0736).
(2) Citrate <=> Isocitrate. Citrate <=> cis-Aconitate + H2O (R01325, EC 4.2.1.3). Catalysed by aconitate hydratase: acnA (STMUK_1683); aconitate hydratase 2 / 2-methylisocitrate dehydratase: acnB (STMUK_0160). Then: Isocitrate <=> cis-Aconitate + H2O (R01900, EC 4.2.1.3). Catalysed by aconitate hydratase: acnA; aconitate hydratase 2 / 2-methylisocitrate dehydratase: acnB. Alternatively: Citrate <=> Isocitrate (R01324, EC 4.2.1.3). Catalysed by aconitate hydratase: acnA; aconitate hydratase 2 / 2-methylisocitrate dehydratase: acnB.
(3) Isocitrate => 2-Oxoglutarate. Isocitrate + NADP+ <=> Oxalosuccinate + NADPH + H+ (R01899, EC 1.1.1.42). Catalysed by isocitrate dehydrogenase: icdA (STMUK_1206). Then: Oxalosuccinate <=> 2-Oxoglutarate + CO2 (R00268, EC 1.1.1.42). Catalysed by isocitrate dehydrogenase: icdA. Alternatively: Isocitrate + NADP+ <=> 2-Oxoglutarate + CO2 + NADPH + H+ (R00267, EC 1.1.1.42). Catalysed by isocitrate dehydrogenase: icdA.
(4) 2-Oxoglutarate + Enzyme N6-(lipoyl)lysine => [Dihydrolipoyllysine-residue succinyltransferase] S-succinyldihydrolipoyllysine. 2-Oxoglutarate + Thiamin diphosphate <=> 3-Carboxy-1-hydroxypropyl-ThPP + CO2 (R00621, EC 1.2.4.2). Catalysed by 2-oxoglutarate dehydrogenase E1 component: sucA (STMUK_0742). Then: 3-Carboxy-1-hydroxypropyl-ThPP + Enzyme N6-(lipoyl)lysine <=> [Dihydrolipoyllysine-residue succinyltransferase] S-succinyldihydrolipoyllysine + Thiamin diphosphate (R03316, EC 1.2.4.2). Catalysed by 2-oxoglutarate dehydrogenase E1 component: sucA. Alternatively: 2-Oxoglutarate + Enzyme N6-(lipoyl)lysine <=> [Dihydrolipoyllysine-residue succinyltransferase] S-succinyldihydrolipoyllysine + CO2 (R01700, EC 1.2.4.2). Catalysed by 2-oxoglutarate dehydrogenase E1 component: sucA.
(5) [Dihydrolipoyllysine-residue succinyltransferase] S-succinyldihydrolipoyllysine <=> Succinyl-CoA + Enzyme N6-(dihydrolipoyl)lysine. Succinyl-CoA + Enzyme N6-(dihydrolipoyl)lysine <=> CoA + [Dihydrolipoyllysine-residue succinyltransferase] S-succinyldihydrolipoyllysine (R02570, EC 2.3.1.61). Catalysed by 2-oxoglutarate dehydrogenase E2 component (dihydrolipoamide succinyltransferase): sucB (STMUK_0743).
(6) Enzyme N6-(dihydrolipoyl)lysine <=> Enzyme N6-(lipoyl)lysine. Enzyme N6-(dihydrolipoyl)lysine + NAD+ <=> Enzyme N6-(lipoyl)lysine + NADH + H+ (R07618, EC 1.8.1.4). Catalysed by dihydrolipoyl dehydrogenase: lpdA (STMUK_0156).
(7) Succinyl-CoA <=> Succinate. ATP + Succinate + CoA <=> ADP + Orthophosphate + Succinyl-CoA (R00405, EC 6.2.1.5). Catalysed by succinyl-CoA synthetase alpha subunit: sucD (STMUK_0745); succinyl-CoA synthetase beta subunit: sucC (STMUK_0744).
(8) Succinate <=> Fumarate. Quinone + Succinate <=> Hydroquinone + Fumarate (R02164, EC 1.3.5.1). Catalysed by succinate dehydrogenase flavoprotein subunit: sdhA (STMUK_0740); succinate dehydrogenase iron-sulfur subunit: sdhB (STMUK_0741); succinate dehydrogenase cytochrome b subunit: sdhC (STMUK_0738); succinate dehydrogenase membrane anchor subunit: sdhD (STMUK_0739); succinate dehydrogenase flavoprotein subunit: frdA (STMUK_4328); succinate dehydrogenase iron-sulfur subunit: frdB (STMUK_4327); succinate dehydrogenase subunit C: frdC (STMUK_4326); succinate dehydrogenase subunit D: frdD (STMUK_4325).
(9) Fumarate <=> (S)-Malate. (S)-Malate <=> Fumarate + H2O (R01082, EC 4.2.1.2). Catalysed by fumarate hydratase D: STMUK_1354; fumarate hydratase, class I: fumA (STMUK_1432), fumB (STMUK_4285); fumarate hydratase subunit alpha: STMUK_0768; fumarate hydratase subunit beta: STMUK_0767; fumarate hydratase, class II: fumC (STMUK_1433).
(10) (S)-Malate <=> Oxaloacetate. (S)-Malate + NAD+ <=> Oxaloacetate + NADH + H+ (R00342, EC 1.1.1.37). Catalysed by malate dehydrogenase: mdh (STMUK_3345).

Pyruvate oxidation, pyruvate => acetyl-CoA (module M00307, complete in this genome)
(1) Pyruvate + Thiamin diphosphate => 2-(alpha-Hydroxyethyl)thiamine diphosphate. Pyruvate + Thiamin diphosphate <=> 2-(alpha-Hydroxyethyl)thiamine diphosphate + CO2 (R00014, EC 1.2.4.1). Catalysed by pyruvate dehydrogenase E1 component: aceE (STMUK_0154).
(2) 2-(alpha-Hydroxyethyl)thiamine diphosphate + Enzyme N6-(lipoyl)lysine <=> [Dihydrolipoyllysine-residue acetyltransferase] S-acetyldihydrolipoyllysine + Thiamin diphosphate (R03270, EC 1.2.4.1). Catalysed by pyruvate dehydrogenase E1 component: aceE.
(3) [Dihydrolipoyllysine-residue acetyltransferase] S-acetyldihydrolipoyllysine <=> Acetyl-CoA + Enzyme N6-(dihydrolipoyl)lysine. Acetyl-CoA + Enzyme N6-(dihydrolipoyl)lysine <=> CoA + [Dihydrolipoyllysine-residue acetyltransferase] S-acetyldihydrolipoyllysine (R02569, EC 2.3.1.12). Catalysed by pyruvate dehydrogenase E2 component (dihydrolipoyllysine-residue acetyltransferase): aceF (STMUK_0155).
  Alternative to steps 1-3: Pyruvate => Acetyl-CoA. Pyruvate + CoA + NAD+ <=> Acetyl-CoA + CO2 + NADH + H+ (R00209, EC 1.2.1.104). Catalysed by pyruvate dehydrogenase E1 component: aceE; dihydrolipoyl dehydrogenase: lpdA; pyruvate dehydrogenase E2 component (dihydrolipoyllysine-residue acetyltransferase): aceF. Alternatively: 2 Reduced ferredoxin + Acetyl-CoA + CO2 + 2 H+ <=> 2 Oxidized ferredoxin + Pyruvate + CoA (R01196, EC 1.2.7.1). Catalysed by pyruvate-ferredoxin/flavodoxin oxidoreductase: nifJ (STMUK_1620). Alternatively: Pyruvate + CoA + Oxidized flavodoxin <=> Acetyl-CoA + CO2 + Reduced flavodoxin (R10866, EC 1.2.8.1). Catalysed by pyruvate-ferredoxin/flavodoxin oxidoreductase: nifJ.
(4) Enzyme N6-(dihydrolipoyl)lysine <=> Enzyme N6-(lipoyl)lysine. Reaction R07618 (lpdA), as in step 6 of module M00009.

Further reactions
  Oxaloacetate => Phosphoenolpyruvate. ATP + Oxaloacetate <=> ADP + Phosphoenolpyruvate + CO2 (R00341, EC 4.1.1.49). Catalysed by phosphoenolpyruvate carboxykinase (ATP): pckA (STMUK_3486).

Modules complete in this genome
  Citrate cycle, first carbon oxidation, oxaloacetate => 2-oxoglutarate (M00010)
  Citrate cycle, second carbon oxidation, 2-oxoglutarate => oxaloacetate (M00011)
  Gluconeogenesis, oxaloacetate => fructose-6P (M00003)
  Citrate cycle (TCA cycle, Krebs cycle) (M00009)
  Pyruvate oxidation, pyruvate => acetyl-CoA (M00307)
  Methylcitrate cycle (M00982)
